One subsystem of RA10 (SystemsBioinformatics/pub-data), a genome-scale metabolic model of Pseudomonas putida KT2440: 3 reactions and 3 genes.

- CDP-DAG + sn-glycerol 3-phosphate => CMP + 1-(3-sn-phosphatidyl)-sn-glycerol 3-phosphate + H+ in the system. phosphatidylglycerophosphate synthase;phosphatidylglycerolphosphate synthase;CDP-diacylglycerol--glycerol-3-phosphate 3-phosphatidyltransferase;CDP-diacylglycerol glycerol-3-phosphate 3-phosphatidyltransferase (EC 2.7.8.5), encoded by PP_4097.
- 1-(3-sn-phosphatidyl)-sn-glycerol 3-phosphate + H2O => L-1-PHOSPHATIDYL-GLYCEROL + phosphate in the system. phosphatidylglycerolphosphate phosphatase;phosphatidylglycerophosphatase (EC 3.1.3.27), encoded by PP_0520.
- 2 L-1-PHOSPHATIDYL-GLYCEROL => CARDIOLIPIN + glycerol in the system. cardiolipin synthase, encoded by PP_3264.

Genes: PP_0520, PP_3264, PP_4097

Subsystem: cardiolipin biosynthesis I